One subsystem of output (mishakula-group/BioEMMA_article), a genome-scale metabolic model of an organism or community that the file does not name: 7 reactions and 6 genes.

- N-Acetyl-D-glucosamine + ATP -> H+ + ADP + N-Acetyl-D-glucosamine 6-phosphate in the cytosol. ATP:N-acetyl-D-glucosamine 6-phosphotransferase (EC 2.7.1.59), encoded by BJKHBEAE_01392 or BJKHBEAE_02461.
- H2O + N-Acetyl-D-glucosamine 6-phosphate -> Acetate + D-Glucosamine phosphate in the cytosol. N-Acetyl-D-glucosamine-6-phosphate amidohydrolase (EC 3.5.1.25), encoded by BJKHBEAE_03744.
- H2O + N-Acetyl-D-galactosamine 6-phosphate <-> Acetate + D-Galactosamine 6-phosphate in the cytosol. N-Acetyl-D-galactosamine 6-phosphate amidohydrolase (EC 3.5.1.25), encoded by BJKHBEAE_03744.
- H2O + D-Glucosamine phosphate -> NH3 + D-fructose-6-phosphate in the cytosol. D-glucosamine-6-phosphate aminohydrolase (ketol isomerizing) (EC 3.5.99.6), encoded by BJKHBEAE_01939 or BJKHBEAE_03743.
- H2O + D-Glucosamine phosphate -> NH3 + 6-O-phosphonato-beta-D-fructofuranose in the cytosol. D-glucosamine-6-phosphate aminohydrolase (ketol isomerizing) (EC 3.5.99.6), encoded by BJKHBEAE_01939 or BJKHBEAE_03743.
- ATP + GLUM -> H+ + ADP + D-Glucosamine phosphate in the cytosol. ATP:D-glucosamine 6-phosphotransferase (EC 2.7.1.1, 2.7.1.2), encoded by BJKHBEAE_00916.
- ATP + N-Acetyl-beta-D-glucosamine -> H+ + ADP + N-Acetyl-D-glucosamine 6-phosphate in the cytosol. ATP:N-acetyl-D-glucosamine 6-phosphotransferase (EC 2.7.1.59), encoded by BJKHBEAE_01392 or BJKHBEAE_02461.

Subsystem: chitin derivatives degradation